One carbon pool by folate in an organism or community that the file does not name
Subsystem of Acidobacteriota (hariszaf/metabolic_toy_model), a genome-scale metabolic model of an organism or community that the file does not name. It holds 5 reactions and 4 genes.
The model file names no subsystems; reactions are grouped by the subsystem or pathway that their identifiers have in BiGG, VMH, KEGG or MetaCyc, so a group may be only a fragment of its pathway.

reaction | equation | compartment | EC | gene rule | PMID
rxn00910_c0: 5-methyltetrahydrofolate:NADP+ oxidoreductase | NADP + 5-Methyltetrahydrofolate ⇌ NADPH + H+ + 5-10-Methylenetetrahydrofolate | cytosol | 1.5.1.20 | ENSB:2DLEz7QnisdWzpW | -
rxn00907_c0: 5,10-methylenetetrahydrofolate:NADP+ oxidoreductase | NADP + 5-10-Methylenetetrahydrofolate ⇌ NADPH + 5-10-Methenyltetrahydrofolate | cytosol | 1.5.1.5 | ENSB:B6B9l9TkgL9st3Z | -
rxn01211_c0: 5,10-Methenyltetrahydrofolate 5-hydrolase(decyclizing) | H2O + 5-10-Methenyltetrahydrofolate ⇌ H+ + 10-Formyltetrahydrofolate | cytosol | 3.5.4.9 | ENSB:B6B9l9TkgL9st3Z | -
rxn03005_c0: rxn03005 | 2 H+ + Tetrahydrofolate + N-Formyl-GAR ⇌ H2O + 5-10-Methenyltetrahydrofolate + GAR | cytosol | 2.1.2.2 | ENSB:aMmKQS0VR4WyBjl | -
rxn01652_c0: S-Aminomethyldihydrolipoylprotein:(6S)-tetrahydrofolate aminomethyltransferase (ammonia-forming) | H2O + 5-10-Methenyltetrahydrofolate ⇌ H+ + 5-Formyltetrahydrofolate | cytosol | 2.1.2.10 | ENSB:oWPUSz0jh2vcFKF | -